mandelate degradation I in an organism or community that the file does not name
Subsystem of GCA_000828055.2 (dienerlab/2026_strain_course), a genome-scale metabolic model of an organism or community that the file does not name. It holds 14 reactions and 19 genes.

1. 4-Hydroxybenzoylformate carboxy-lyase, EC 4.1.1.7
   H+ + 4-Hydroxybenzoylformate → CO2 + p-Hydroxybenzaldehyde  (cytosol)
   Genes: CP010523_2_1279 or CP010523_2_2659
   KEGG R02672; MetaNetX MNXR107657

2. 4-hydroxybenzaldehyde:NAD+ oxidoreductase, EC 1.2.1.64
   H2O + NAD + p-Hydroxybenzaldehyde ⇌ 2 H+ + NADH + 4-Hydroxybenzoate  (cytosol)
   Genes: CP010523_2_1277 or CP010523_2_2298 or CP010523_2_2304 or CP010523_2_2751 or CP010523_2_2806 or CP010523_2_3358 or CP010523_2_3364 or CP010523_2_3783 or CP010523_2_4123 or CP010523_2_4450
   KEGG R01293; MetaNetX MNXR105209

3. 4-Hydroxybenzaldehyde:NADP+ oxidoreductase, EC 1.2.1.96
   H2O + NADP + p-Hydroxybenzaldehyde ⇌ 2 H+ + NADPH + 4-Hydroxybenzoate  (cytosol)
   Genes: CP010523_2_1108 or CP010523_2_1277 or CP010523_2_2298 or CP010523_2_2304 or CP010523_2_2598 or CP010523_2_2751 or CP010523_2_2806 or CP010523_2_3358 or CP010523_2_3364 or CP010523_2_3783 or CP010523_2_3837 or CP010523_2_4123 or CP010523_2_4450 or CP010523_2_4470 or CP010523_2_4575
   KEGG R01294; MetaNetX MNXR106904

4. mandelate racemase, EC 5.1.2.2
   (S)-Mandelate ⇌ (R)-Mandelate  (cytosol)
   KEGG R03791; MetaNetX MNXR108427

5. (S)-4-Hydroxymandelate racemase, EC 5.1.2.2
   (S)-4-Hydroxymandelate ⇌ (R)-4-Hydroxymandelate  (cytosol)
   KEGG R04161; MetaNetX MNXR108699

6. p-Methylbenzaldehyde:NADP+ oxidoreductase, EC 1.2.1.28
   H2O + NADP + p-Tolualdehyde ⇌ 2 H+ + NADPH + Toluate  (cytosol)
   Genes: CP010523_2_1108
   KEGG R05289; MetaNetX MNXR109459

7. Benzaldehyde dehydrogenase, EC 1.2.1.28
   H2O + NAD + p-Tolualdehyde ⇌ 2 H+ + NADH + Toluate  (cytosol)
   Genes: CP010523_2_1108
   MetaNetX MNXR95031

8. rxn03934, EC 1.2.1.28
   H2O + NADP + o-Tolualdehyde ⇌ 2 H+ + NADPH + o-Toluate  (cytosol)
   Genes: CP010523_2_1108
   KEGG R05663; MetaNetX MNXR109745

9. rxn03935, EC 1.2.1.28
   H2O + NADP + m-Tolualdehyde ⇌ 2 H+ + NADPH + m-toluate  (cytosol)
   Genes: CP010523_2_1108
   KEGG R05664; MetaNetX MNXR109746

10. Benzaldehyde dehydrogenase, EC 1.2.1.28
   H2O + NAD + m-Tolualdehyde ⇌ 2 H+ + NADH + m-toluate  (cytosol)
   Genes: CP010523_2_1108
   MetaNetX MNXR94915

11. (S)-2-hydroxy-2-phenylacetate:acceptor 2-oxidoreductase, EC 1.1.99.31
   H+ + FMN + (S)-Mandelate → Benzoylformate + FMNH2  (cytosol)
   Genes: CP010523_2_160 or CP010523_2_2054
   KEGG R07664; MetaNetX MNXR111259

12. benzoylformate carboxy-lyase (benzaldehyde-forming), EC 4.1.1.7
   H+ + Benzoylformate → CO2 + Benzaldehyde  (cytosol)
   Genes: CP010523_2_1279 or CP010523_2_2659
   KEGG R01764; MetaNetX MNXR107162

13. Benzaldehyde:NAD+ oxidoreductase, EC 1.2.1.28
   H2O + NAD + Benzaldehyde ⇌ 2 H+ + NADH + Benzoate  (cytosol)
   Genes: CP010523_2_1277 or CP010523_2_2304 or CP010523_2_2598 or CP010523_2_2751 or CP010523_2_2806 or CP010523_2_3358 or CP010523_2_3364 or CP010523_2_3783 or CP010523_2_4123 or CP010523_2_4450
   KEGG R01419, R01486; MetaNetX MNXR96365

14. 3-hydroxybenzaldehyde:NAD+ oxidoreductase, EC 1.2.1.64
   H2O + NAD + 3-Hydroxybenzaldehyde ⇌ 2 H+ + NADH + 3-Hydroxybenzoate  (cytosol)
   Genes: CP010523_2_1277 or CP010523_2_2298 or CP010523_2_2304 or CP010523_2_2751 or CP010523_2_2806 or CP010523_2_3358 or CP010523_2_3364 or CP010523_2_3783 or CP010523_2_4123 or CP010523_2_4450
   KEGG R07667; MetaNetX MNXR111262

Genes: CP010523_2_1277, CP010523_2_2298, CP010523_2_2304, CP010523_2_2751, CP010523_2_2806, CP010523_2_3358, CP010523_2_3364, CP010523_2_3783, CP010523_2_4123, CP010523_2_4450, CP010523_2_1108, CP010523_2_2598, CP010523_2_3837, CP010523_2_4470, CP010523_2_4575, CP010523_2_1279, CP010523_2_2659, CP010523_2_160, CP010523_2_2054